# Biosynthesis of cofactors - Corynebacterium doosanense
KEGG pathway cdo01240
Organism: Corynebacterium doosanense (Prokaryotes > Bacteria > Actinomycetota > Corynebacterium)
Projected from a reference pathway through KEGG orthologs, so not all of it need apply to this organism.
Class: Pathway map

Heme biosynthesis, bacteria, glutamyl-tRNA => coproporphyrin III => heme (module M00926, complete in this genome):
1. L-Glutamyl-tRNA(Glu) => (S)-4-Amino-5-oxopentanoate. L-Glutamyl-tRNA(Glu) + NADPH + H+ <=> (S)-4-Amino-5-oxopentanoate + tRNA(Glu) + NADP+ (R04109, EC 1.2.1.70). Catalysed by glutamyl-tRNA reductase: CDOO_02370.
2. (S)-4-Amino-5-oxopentanoate => 5-Aminolevulinate. 5-Aminolevulinate <=> (S)-4-Amino-5-oxopentanoate (R02272, EC 5.4.3.8). Catalysed by glutamate-1-semialdehyde 2,1-aminomutase: CDOO_02420.
3. 5-Aminolevulinate => Porphobilinogen. 2 5-Aminolevulinate <=> Porphobilinogen + 2 H2O (R00036, EC 4.2.1.24). Catalysed by porphobilinogen synthase: CDOO_02390.
4. Porphobilinogen => Hydroxymethylbilane. 4 Porphobilinogen + H2O <=> Hydroxymethylbilane + 4 Ammonia (R00084, EC 2.5.1.61). Catalysed by hydroxymethylbilane synthase: CDOO_02375.
5. Hydroxymethylbilane => Uroporphyrinogen III. Hydroxymethylbilane <=> Uroporphyrinogen III + H2O (R03165, EC 4.2.1.75). Catalysed by uroporphyrinogen III methyltransferase / synthase: CDOO_02385.
6. Uroporphyrinogen III => Coproporphyrinogen III. Uroporphyrinogen III <=> Coproporphyrinogen III + 4 CO2 (R03197, EC 4.1.1.37). Catalysed by uroporphyrinogen decarboxylase: CDOO_02410.
7. Coproporphyrinogen III => Coproporphyrin III. Coproporphyrinogen III + 3 Oxygen <=> Coproporphyrin III + 3 Hydrogen peroxide (R04178, EC 1.3.3.15). Catalysed by protoporphyrinogen/coproporphyrinogen III oxidase: CDOO_02415.
8. Coproporphyrin III => Fe-coproporphyrin III. Fe-coproporphyrin III + 2 H+ <=> Coproporphyrin III + Fe2+ (R11329, EC 4.99.1.9). Catalysed by protoporphyrin/coproporphyrin ferrochelatase: CDOO_07455.
9. Fe-coproporphyrin III => Heme. Fe-coproporphyrin III + 2 Hydrogen peroxide <=> Heme + 2 CO2 + 4 H2O (R11522, EC 1.3.98.5). Catalysed by hydrogen peroxide-dependent heme synthase: CDOO_08310.

Tetrahydrofolate biosynthesis, GTP => THF (module M00126, complete in this genome):
1. GTP => Formamidopyrimidine nucleoside triphosphate. GTP + H2O <=> Formamidopyrimidine nucleoside triphosphate (R00428, EC 3.5.4.16). Catalysed by GTP cyclohydrolase IA: CDOO_11720.
2. Formamidopyrimidine nucleoside triphosphate => 2,5-Diaminopyrimidine nucleoside triphosphate. Formamidopyrimidine nucleoside triphosphate + H2O <=> 2,5-Diaminopyrimidine nucleoside triphosphate + Formate (R05046, EC 3.5.4.16). Catalysed by GTP cyclohydrolase IA: CDOO_11720.
3. 2,5-Diaminopyrimidine nucleoside triphosphate <=> 2,5-Diamino-6-(5'-triphosphoryl-3',4'-trihydroxy-2'-oxopentyl)-amino-4-oxopyrimidine (R05048, EC 3.5.4.16). Catalysed by GTP cyclohydrolase IA: CDOO_11720.
4. 2,5-Diamino-6-(5'-triphosphoryl-3',4'-trihydroxy-2'-oxopentyl)-amino-4-oxopyrimidine => 7,8-Dihydroneopterin 3'-triphosphate. 7,8-Dihydroneopterin 3'-triphosphate + H2O <=> 2,5-Diamino-6-(5'-triphosphoryl-3',4'-trihydroxy-2'-oxopentyl)-amino-4-oxopyrimidine (R04639, EC 3.5.4.16). Catalysed by GTP cyclohydrolase IA: CDOO_11720.
5. 7,8-Dihydroneopterin 3'-triphosphate => Dihydroneopterin phosphate. Reaction R04638. No gene is listed for this step.
6. Dihydroneopterin phosphate => 7,8-Dihydroneopterin. Reaction R04621. No gene is listed for this step.
Alternative to steps 5-6: 7,8-Dihydroneopterin 3'-triphosphate => 7,8-Dihydroneopterin. 7,8-Dihydroneopterin 3'-triphosphate + 3 H2O <=> 7,8-Dihydroneopterin + 3 Orthophosphate (R04620, EC 3.1.3.1). Catalysed by alkaline phosphatase: CDOO_06845; alkaline phosphatase D: CDOO_03495, CDOO_09995, CDOO_12760.
7. 7,8-Dihydroneopterin => 6-(Hydroxymethyl)-7,8-dihydropterin. 7,8-Dihydroneopterin <=> Glycolaldehyde + 6-(Hydroxymethyl)-7,8-dihydropterin (R03504, EC 4.1.2.25). Catalysed by 7,8-dihydroneopterin aldolase/epimerase/oxygenase: CDOO_11710.
8. 6-(Hydroxymethyl)-7,8-dihydropterin => 6-Hydroxymethyl-7,8-dihydropterin diphosphate. ATP + 6-(Hydroxymethyl)-7,8-dihydropterin <=> AMP + 6-Hydroxymethyl-7,8-dihydropterin diphosphate (R03503, EC 2.7.6.3). Catalysed by 2-amino-4-hydroxy-6-hydroxymethyldihydropteridine diphosphokinase: CDOO_11705.
9. From the product of step 7: 6-(Hydroxymethyl)-7,8-dihydropterin => Dihydropteroate. 6-(Hydroxymethyl)-7,8-dihydropterin + 4-Aminobenzoate <=> Dihydropteroate + H2O (R03066, EC 2.5.1.15). Catalysed by dihydropteroate synthase: CDOO_11715.
10. From the product of step 8: 6-Hydroxymethyl-7,8-dihydropterin diphosphate => Dihydropteroate. 6-Hydroxymethyl-7,8-dihydropterin diphosphate + 4-Aminobenzoate <=> Diphosphate + Dihydropteroate (R03067, EC 2.5.1.15). Catalysed by dihydropteroate synthase: CDOO_11715.
11. Dihydropteroate => Dihydrofolate. ATP + Dihydropteroate + L-Glutamate <=> ADP + Orthophosphate + Dihydrofolate (R02237, EC 6.3.2.12, 6.3.2.17). Catalysed by dihydrofolate synthase / folylpolyglutamate synthase: CDOO_10510.
12. Dihydrofolate <=> Tetrahydrofolate. Tetrahydrofolate + NAD+ <=> Dihydrofolate + NADH + H+ (R00936, EC 1.5.1.3). Catalysed by dihydrofolate reductase: CDOO_04145. Alternatively: Tetrahydrofolate + NADP+ <=> Dihydrofolate + NADPH + H+ (R00939, EC 1.5.1.3). Catalysed by dihydrofolate reductase: CDOO_04145.

Coenzyme A biosynthesis, pantothenate => CoA (module M00120, complete in this genome):
1. Pantothenate => D-4'-Phosphopantothenate. ATP + Pantothenate <=> ADP + D-4'-Phosphopantothenate (R03018, EC 2.7.1.33). Catalysed by type I pantothenate kinase: CDOO_04835.
2. D-4'-Phosphopantothenate => (R)-4'-Phosphopantothenoyl-L-cysteine. CTP + D-4'-Phosphopantothenate + L-Cysteine <=> CMP + Diphosphate + (R)-4'-Phosphopantothenoyl-L-cysteine (R04231, EC 6.3.2.5). Catalysed by phosphopantothenoylcysteine decarboxylase / phosphopantothenate---cysteine ligase: CDOO_07710.
3. (R)-4'-Phosphopantothenoyl-L-cysteine => Pantetheine 4'-phosphate. (R)-4'-Phosphopantothenoyl-L-cysteine <=> Pantetheine 4'-phosphate + CO2 (R03269, EC 4.1.1.36). Catalysed by phosphopantothenoylcysteine decarboxylase / phosphopantothenate---cysteine ligase: CDOO_07710.
4. Pantetheine 4'-phosphate => Dephospho-CoA. ATP + Pantetheine 4'-phosphate <=> Diphosphate + Dephospho-CoA (R03035, EC 2.7.7.3). Catalysed by pantetheine-phosphate adenylyltransferase: CDOO_06695.
5. Dephospho-CoA => CoA. ATP + Dephospho-CoA <=> ADP + CoA (R00130, EC 2.7.1.24). Catalysed by dephospho-CoA kinase: CDOO_06770.

Adenine ribonucleotide biosynthesis, IMP => ADP,ATP (module M00049, complete in this genome):
1. IMP => N6-(1,2-Dicarboxyethyl)-AMP. GTP + IMP + L-Aspartate <=> GDP + Orthophosphate + N6-(1,2-Dicarboxyethyl)-AMP (R01135, EC 6.3.4.4). Catalysed by adenylosuccinate synthase: CDOO_12035.
2. N6-(1,2-Dicarboxyethyl)-AMP => AMP. N6-(1,2-Dicarboxyethyl)-AMP <=> Fumarate + AMP (R01083, EC 4.3.2.2). Catalysed by adenylosuccinate lyase: CDOO_11380.
3. AMP => ADP. ATP + AMP <=> 2 ADP (R00127, EC 2.7.4.3). Catalysed by adenylate kinase: CDOO_02990.
4. ADP => ATP. ATP + NDP <=> ADP + Nucleoside triphosphate (R00331, EC 2.7.4.6). Catalysed by nucleoside-diphosphate kinase: CDOO_10445.

C1-unit interconversion, prokaryotes (module M00140, complete in this genome):
1. Tetrahydrofolate => 5,10-Methylenetetrahydrofolate. 5,10-Methylenetetrahydrofolate + Glycine + H2O <=> Tetrahydrofolate + L-Serine (R00945, EC 2.1.2.1). Catalysed by glycine hydroxymethyltransferase: CDOO_04840.
2. 5,10-Methylenetetrahydrofolate <=> 5,10-Methenyltetrahydrofolate. 5,10-Methylenetetrahydrofolate + NADP+ <=> 5,10-Methenyltetrahydrofolate + NADPH (R01220, EC 1.5.1.5). Catalysed by methylenetetrahydrofolate dehydrogenase (NADP+) / methenyltetrahydrofolate cyclohydrolase: CDOO_03320.
3. 5,10-Methenyltetrahydrofolate <=> 10-Formyltetrahydrofolate. 5,10-Methenyltetrahydrofolate + H2O <=> 10-Formyltetrahydrofolate + H+ (R01655, EC 3.5.4.9). Catalysed by methylenetetrahydrofolate dehydrogenase (NADP+) / methenyltetrahydrofolate cyclohydrolase: CDOO_03320.
4. 10-Formyltetrahydrofolate => Tetrahydrofolate. Tetrahydrofolate + Formate + ATP <=> ADP + Orthophosphate + 10-Formyltetrahydrofolate (R00943, EC 6.3.4.3). Catalysed by formate--tetrahydrofolate ligase: CDOO_07350.

Lipoic acid biosynthesis, plants and bacteria, octanoyl-ACP => dihydrolipoyl-E2/H (module M00881, complete in this genome):
1. Octanoyl-[acp] => [Lipoyl-carrier protein E2]-N6-octanoyl-L-lysine. Octanoyl-[acp] + Lipoyl-carrier protein E2 <=> [Lipoyl-carrier protein E2]-N6-octanoyl-L-lysine + Acyl-carrier protein (R12427, EC 2.3.1.181). Catalysed by lipoyl(octanoyl) transferase: CDOO_09670.
2. [Lipoyl-carrier protein E2]-N6-octanoyl-L-lysine => Enzyme N6-(dihydrolipoyl)lysine. [Lipoyl-carrier protein E2]-N6-octanoyl-L-lysine + [Fe-S] cluster scaffold protein carrying a [4Fe-4S]2+ cluster + 2 S-Adenosyl-L-methionine + 2 Reduced [2Fe-2S] ferredoxin + 8 H+ <=> Enzyme N6-(dihydrolipoyl)lysine + [Fe-S] cluster scaffold protein + 2 Hydrogen sulfide + 4 Fe2+ + 2 L-Methionine + 2 5'-Deoxyadenosine + 2 Oxidized [2Fe-2S] ferredoxin (R12423, EC 2.8.1.8). Catalysed by lipoyl synthase: CDOO_09675.
3. From the substrate of step 1: Octanoyl-[acp] => [Glycine cleavage system H]-N6-octanoyl-L-lysine. Octanoyl-[acp] + Glycine cleavage system H <=> [Glycine cleavage system H]-N6-octanoyl-L-lysine + Acyl-carrier protein (R12428, EC 2.3.1.181). Catalysed by lipoyl(octanoyl) transferase: CDOO_09670.
4. [Glycine cleavage system H]-N6-octanoyl-L-lysine => Dihydrolipoylprotein. [Glycine cleavage system H]-N6-octanoyl-L-lysine + [Fe-S] cluster scaffold protein carrying a [4Fe-4S]2+ cluster + 2 S-Adenosyl-L-methionine + 2 Reduced [2Fe-2S] ferredoxin + 8 H+ <=> Dihydrolipoylprotein + [Fe-S] cluster scaffold protein + 2 Hydrogen sulfide + 4 Fe2+ + 2 L-Methionine + 2 5'-Deoxyadenosine + 2 Oxidized [2Fe-2S] ferredoxin (R12424, EC 2.8.1.8). Catalysed by lipoyl synthase: CDOO_09675.

Heme biosynthesis, plants and bacteria, glutamate => heme (module M00121, partly present):
1. L-Glutamate => L-Glutamyl-tRNA(Glu). tRNA(Glu) + L-Glutamate + ATP <=> L-Glutamyl-tRNA(Glu) + Diphosphate + AMP (R05578, EC 6.1.1.17). Catalysed by glutamyl-tRNA synthetase: CDOO_01420, CDOO_06425.
2. L-Glutamyl-tRNA(Glu) => (S)-4-Amino-5-oxopentanoate. Reaction R04109 (CDOO_02370), as in step 1 of module M00926.
3. (S)-4-Amino-5-oxopentanoate => 5-Aminolevulinate. Reaction R02272 (CDOO_02420), as in step 2 of module M00926.
4. 5-Aminolevulinate => Porphobilinogen. Reaction R00036 (CDOO_02390), as in step 3 of module M00926.
5. Porphobilinogen => Hydroxymethylbilane. Reaction R00084 (CDOO_02375), as in step 4 of module M00926.
6. Hydroxymethylbilane => Uroporphyrinogen III. Reaction R03165 (CDOO_02385), as in step 5 of module M00926.
7. Uroporphyrinogen III => Coproporphyrinogen III. Reaction R03197 (CDOO_02410), as in step 6 of module M00926.
8. Coproporphyrinogen III => Protoporphyrinogen IX. Reaction R03220 or R06895. No gene is listed for this step.
9. Protoporphyrinogen IX => Protoporphyrin. Protoporphyrinogen IX + 3 Oxygen <=> Protoporphyrin + 3 Hydrogen peroxide (R03222, EC 1.3.3.4). Catalysed by protoporphyrinogen/coproporphyrinogen III oxidase: CDOO_02415.
10. Protoporphyrin => Heme. Protoporphyrin + Fe2+ <=> Heme + 2 H+ (R00310, EC 4.98.1.1). Catalysed by protoporphyrin/coproporphyrin ferrochelatase: CDOO_07455.

Riboflavin biosynthesis, plants and bacteria, GTP => riboflavin/FMN/FAD (module M00125, partly present):
1. GTP => 2,5-Diamino-6-(5-phospho-D-ribosylamino)pyrimidin-4(3H)-one. GTP + 4 H2O <=> Formate + 2,5-Diamino-6-(5-phospho-D-ribosylamino)pyrimidin-4(3H)-one + 2 Orthophosphate (R00425, EC 3.5.4.25). Catalysed by 3,4-dihydroxy 2-butanone 4-phosphate synthase / GTP cyclohydrolase II: CDOO_07660.
2. 2,5-Diamino-6-(5-phospho-D-ribosylamino)pyrimidin-4(3H)-one => 5-Amino-6-(5'-phosphoribosylamino)uracil. 2,5-Diamino-6-(5-phospho-D-ribosylamino)pyrimidin-4(3H)-one + H2O <=> 5-Amino-6-(5'-phosphoribosylamino)uracil + Ammonia (R03459, EC 3.5.4.26). Catalysed by diaminohydroxyphosphoribosylaminopyrimidine deaminase / 5-amino-6-(5-phosphoribosylamino)uracil reductase: CDOO_07670.
3. 5-Amino-6-(5'-phosphoribosylamino)uracil => 5-Amino-6-(5'-phospho-D-ribitylamino)uracil. 5-Amino-6-(5'-phospho-D-ribitylamino)uracil + NADP+ <=> 5-Amino-6-(5'-phosphoribosylamino)uracil + NADPH + H+ (R03458, EC 1.1.1.193). Catalysed by diaminohydroxyphosphoribosylaminopyrimidine deaminase / 5-amino-6-(5-phosphoribosylamino)uracil reductase: CDOO_07670.
4. 5-Amino-6-(5'-phospho-D-ribitylamino)uracil => 5-Amino-6-(1-D-ribitylamino)uracil. Reaction R07280. No gene is listed for this step.
5. New starting compound: D-Ribulose 5-phosphate => L-3,4-Dihydroxybutan-2-one 4-phosphate. D-Ribulose 5-phosphate <=> L-3,4-Dihydroxybutan-2-one 4-phosphate + Formate (R07281, EC 4.1.99.12). Catalysed by 3,4-dihydroxy 2-butanone 4-phosphate synthase / GTP cyclohydrolase II: CDOO_07660.
6. 5-Amino-6-(1-D-ribitylamino)uracil + L-3,4-Dihydroxybutan-2-one 4-phosphate => 6,7-Dimethyl-8-(D-ribityl)lumazine. 5-Amino-6-(1-D-ribitylamino)uracil + L-3,4-Dihydroxybutan-2-one 4-phosphate <=> 6,7-Dimethyl-8-(D-ribityl)lumazine + 2 H2O + Orthophosphate (R04457, EC 2.5.1.78). Catalysed by 6,7-dimethyl-8-ribityllumazine synthase: CDOO_07655.
7. 6,7-Dimethyl-8-(D-ribityl)lumazine => Riboflavin. 2 6,7-Dimethyl-8-(D-ribityl)lumazine <=> Riboflavin + 5-Amino-6-(1-D-ribitylamino)uracil (R00066, EC 2.5.1.9). Catalysed by riboflavin synthase: CDOO_07665.
8. Riboflavin => FMN. ATP + Riboflavin <=> ADP + FMN (R00549, EC 2.7.1.26). Catalysed by riboflavin kinase / FMN adenylyltransferase: CDOO_08680.
9. FMN => FAD. ATP + FMN <=> Diphosphate + FAD (R00161, EC 2.7.7.2). Catalysed by riboflavin kinase / FMN adenylyltransferase: CDOO_08680.

De novo pyrimidine biosynthesis, glutamine (+ PRPP) => UMP (module M00051, partly present):
1. L-Glutamine => Carbamoyl phosphate. 2 ATP + L-Glutamine + HCO3- + H2O <=> 2 ADP + Orthophosphate + L-Glutamate + Carbamoyl phosphate (R00575, EC 6.3.5.5). Catalysed by carbamoyl-phosphate synthase large subunit: carB (CDOO_07735); carbamoyl-phosphate synthase small subunit: CDOO_07740.
2. Carbamoyl phosphate => N-Carbamoyl-L-aspartate. Carbamoyl phosphate + L-Aspartate <=> Orthophosphate + N-Carbamoyl-L-aspartate (R01397, EC 2.1.3.2). Catalysed by aspartate carbamoyltransferase catalytic subunit: CDOO_07750.
3. N-Carbamoyl-L-aspartate => (S)-Dihydroorotate. (S)-Dihydroorotate + H2O <=> N-Carbamoyl-L-aspartate (R01993, EC 3.5.2.3). Catalysed by dihydroorotase: pyrC (CDOO_07745).
4. (S)-Dihydroorotate => Orotate. (S)-Dihydroorotate + Quinone <=> Orotate + Hydroquinone (R01868, EC 1.3.5.2). Catalysed by dihydroorotate dehydrogenase: CDOO_07405.
5. Orotate + 5-Phospho-alpha-D-ribose 1-diphosphate => Orotidine 5'-phosphate. Orotidine 5'-phosphate + Diphosphate <=> Orotate + 5-Phospho-alpha-D-ribose 1-diphosphate (R01870, EC 2.4.2.10). Catalysed by orotate phosphoribosyltransferase: CDOO_12105.
6. Orotidine 5'-phosphate => UMP. Orotidine 5'-phosphate <=> UMP + CO2 (R00965, EC 4.1.1.23). Catalysed by orotidine-5'-phosphate decarboxylase: CDOO_07730.

Menaquinone biosynthesis, chorismate (+ polyprenyl-PP) => menaquinol (module M00116, partly present):
1. Chorismate <=> Isochorismate. Reaction R01717. No gene is listed for this step.
2. Isochorismate => 2-Succinyl-5-enolpyruvyl-6-hydroxy-3-cyclohexene-1-carboxylate. Isochorismate + 2-Oxoglutarate <=> 2-Succinyl-5-enolpyruvyl-6-hydroxy-3-cyclohexene-1-carboxylate + CO2 (R08165, EC 2.2.1.9). Catalysed by 2-succinyl-5-enolpyruvyl-6-hydroxy-3-cyclohexene-1-carboxylate synthase: CDOO_02570.
3. 2-Succinyl-5-enolpyruvyl-6-hydroxy-3-cyclohexene-1-carboxylate => (1R,6R)-6-Hydroxy-2-succinylcyclohexa-2,4-diene-1-carboxylate. Reaction R08166. No gene is listed for this step.
4. (1R,6R)-6-Hydroxy-2-succinylcyclohexa-2,4-diene-1-carboxylate => 2-Succinylbenzoate. 2-Succinylbenzoate + H2O <=> (1R,6R)-6-Hydroxy-2-succinylcyclohexa-2,4-diene-1-carboxylate (R04031, EC 4.2.1.113). Catalysed by o-succinylbenzoate synthase: CDOO_02555.
5. 2-Succinylbenzoate => 2-Succinylbenzoyl-CoA. ATP + 2-Succinylbenzoate + CoA <=> AMP + Diphosphate + 2-Succinylbenzoyl-CoA (R04030, EC 6.2.1.26). Catalysed by o-succinylbenzoate---CoA ligase: CDOO_02485.
6. 2-Succinylbenzoyl-CoA => 1,4-Dihydroxy-2-naphthoyl-CoA. 2-Succinylbenzoyl-CoA <=> 1,4-Dihydroxy-2-naphthoyl-CoA + H2O (R07263, EC 4.1.3.36). Catalysed by naphthoate synthase: CDOO_02545.
7. 1,4-Dihydroxy-2-naphthoyl-CoA => 1,4-Dihydroxy-2-naphthoate. Reaction R07262. No gene is listed for this step.
8. 1,4-Dihydroxy-2-naphthoate + all-trans-Polyprenyl diphosphate => Demethylmenaquinol. all-trans-Polyprenyl diphosphate + 1,4-Dihydroxy-2-naphthoate <=> Demethylmenaquinol + Diphosphate + CO2 (R10757, EC 2.5.1.74). Catalysed by 1,4-dihydroxy-2-naphthoate polyprenyltransferase: CDOO_02475.
9. Demethylmenaquinol => Menaquinol. Demethylmenaquinol + S-Adenosyl-L-methionine <=> Menaquinol + S-Adenosyl-L-homocysteine (R09736, EC 2.1.1.163). Catalysed by demethylmenaquinone methyltransferase / 2-methoxy-6-polyprenyl-1,4-benzoquinol methylase: CDOO_02585.

Molybdenum cofactor biosynthesis, GTP => molybdenum cofactor (module M00880, partly present):
1. GTP => (8S)-3',8-Cyclo-7,8-dihydroguanosine 5'-triphosphate. GTP + S-Adenosyl-L-methionine + Reduced acceptor <=> (8S)-3',8-Cyclo-7,8-dihydroguanosine 5'-triphosphate + 5'-Deoxyadenosine + L-Methionine + Acceptor (R09394, EC 4.1.99.22). Catalysed by GTP 3',8-cyclase: CDOO_05935.
2. (8S)-3',8-Cyclo-7,8-dihydroguanosine 5'-triphosphate => Precursor Z. (8S)-3',8-Cyclo-7,8-dihydroguanosine 5'-triphosphate + H2O <=> Precursor Z + Diphosphate (R11372, EC 4.6.1.17). Catalysed by cyclic pyranopterin monophosphate synthase: CDOO_05925.
3. Precursor Z => Molybdopterin. Precursor Z + 2 Thiocarboxy-[sulfur-carrier protein] <=> Molybdopterin + 2 Sulfur-carrier protein (R09395, EC 2.8.1.12). Catalysed by molybdopterin synthase catalytic subunit: CDOO_01260.
4. Molybdopterin => Adenylated molybdopterin. Reaction R09726. No gene is listed for this step.
5. Adenylated molybdopterin => Molybdoenzyme molybdenum cofactor. Adenylated molybdopterin + Molybdate <=> Molybdoenzyme molybdenum cofactor + AMP + H2O (R09735, EC 2.10.1.1). Catalysed by molybdopterin molybdotransferase: CDOO_01270, CDOO_04360, CDOO_05930.

Pyrimidine ribonucleotide biosynthesis, UMP => UDP/UTP,CDP/CTP (module M00052, partly present):
1. UMP <=> UDP. ATP + UMP <=> ADP + UDP (R00158, EC 2.7.4.22). Catalysed by uridylate kinase: pyrH (CDOO_08865).
2. UDP <=> UTP. ATP + UDP <=> ADP + UTP (R00156, EC 2.7.4.6). Catalysed by nucleoside-diphosphate kinase: CDOO_10445.
3. UTP => CTP. Reaction R00571 or R00573. No gene is listed for this step.
4. CTP <=> CDP. ATP + CDP <=> ADP + CTP (R00570, EC 2.7.4.6). Catalysed by nucleoside-diphosphate kinase: CDOO_10445.

Thiamine biosynthesis, archaea, AIR (+ NAD+) => TMP/TPP (module M00896, partly present):
1. Glycine + NAD+ => ADP-5-ethyl-4-methylthiazole-2-carboxylate. Reaction R12026. No gene is listed for this step.
2. ADP-5-ethyl-4-methylthiazole-2-carboxylate => 2-(2-Carboxy-4-methylthiazol-5-yl)ethyl phosphate. Reaction R10711. No gene is listed for this step.
3. New starting compound: Aminoimidazole ribotide => 4-Amino-2-methyl-5-(phosphooxymethyl)pyrimidine. Reaction R03472. No gene is listed for this step.
4. 4-Amino-2-methyl-5-(phosphooxymethyl)pyrimidine => 4-Amino-5-hydroxymethyl-2-methylpyrimidine diphosphate. ATP + 4-Amino-2-methyl-5-(phosphooxymethyl)pyrimidine <=> ADP + 4-Amino-5-hydroxymethyl-2-methylpyrimidine diphosphate (R04509, EC 2.7.4.7). Catalysed by hydroxymethylpyrimidine/phosphomethylpyrimidine kinase: CDOO_06565, CDOO_11520.
5. 4-Amino-5-hydroxymethyl-2-methylpyrimidine diphosphate + 2-(2-Carboxy-4-methylthiazol-5-yl)ethyl phosphate => Thiamin monophosphate. 4-Amino-5-hydroxymethyl-2-methylpyrimidine diphosphate + 2-(2-Carboxy-4-methylthiazol-5-yl)ethyl phosphate <=> Thiamin monophosphate + Diphosphate + CO2 (R10712, EC 2.5.1.3). Catalysed by thiamine-phosphate pyrophosphorylase: CDOO_11525.
6. Thiamin monophosphate => Thiamin diphosphate. ATP + Thiamin monophosphate <=> ADP + Thiamin diphosphate (R00617, EC 2.7.4.16). Catalysed by thiamine-monophosphate kinase: CDOO_06665.

Further reactions:
Uroporphyrinogen III => Precorrin 2. 2 S-Adenosyl-L-methionine + Uroporphyrinogen III <=> 2 S-Adenosyl-L-homocysteine + Precorrin 2 (R03194, EC 2.1.1.107). Catalysed by uroporphyrinogen III methyltransferase / synthase: CDOO_02385.
Precorrin 3A => Precorrin 3B. Precorrin 3A + Oxygen + NADH + H+ <=> Precorrin 3B + NAD+ + H2O (R05217, EC 1.14.13.83). Catalysed by precorrin-3B synthase: CDOO_07265.
3-Ketoglutaryl-[acp] methyl ester => 3-Hydroxyglutaryl-[acp] methyl ester. 3-Ketoglutaryl-[acp] methyl ester + NADPH + H+ <=> 3-Hydroxyglutaryl-[acp] methyl ester + NADP+ (R10116, EC 1.1.1.100). Catalysed by 3-oxoacyl-[acyl-carrier protein] reductase: fabG (CDOO_06540), fabG (CDOO_09030).
3-Ketopimeloyl-[acp] methyl ester => 3-Hydroxypimeloyl-[acp] methyl ester. 3-Ketopimeloyl-[acp] methyl ester + NADPH + H+ <=> 3-Hydroxypimeloyl-[acp] methyl ester + NADP+ (R10120, EC 1.1.1.100). Catalysed by 3-oxoacyl-[acyl-carrier protein] reductase: fabG.
2-Methoxy-6-all-trans-polyprenyl-1,4-benzoquinol => 5-Methoxy-2-methyl-3-(all-trans-polyprenyl)benzene-1,4-diol. S-Adenosyl-L-methionine + 2-Methoxy-6-all-trans-polyprenyl-1,4-benzoquinol <=> S-Adenosyl-L-homocysteine + 5-Methoxy-2-methyl-3-(all-trans-polyprenyl)benzene-1,4-diol (R09737, EC 2.1.1.201). Catalysed by demethylmenaquinone methyltransferase / 2-methoxy-6-polyprenyl-1,4-benzoquinol methylase: CDOO_02585.
Dimethylbenzimidazole => N1-(5-Phospho-alpha-D-ribosyl)-5,6-dimethylbenzimidazole. Nicotinate D-ribonucleotide + Dimethylbenzimidazole <=> Nicotinate + N1-(5-Phospho-alpha-D-ribosyl)-5,6-dimethylbenzimidazole + H+ (R04148, EC 2.4.2.21). Catalysed by nicotinate-nucleotide--dimethylbenzimidazole phosphoribosyltransferase: CDOO_09630.
N1-(5-Phospho-alpha-D-ribosyl)-5,6-dimethylbenzimidazole => alpha-Ribazole. N1-(5-Phospho-alpha-D-ribosyl)-5,6-dimethylbenzimidazole + H2O <=> alpha-Ribazole + Orthophosphate (R04594, EC 3.1.3.73). Catalysed by ribonuclease H / adenosylcobalamin/alpha-ribazole phosphatase: CDOO_09800.
Nicotinate D-ribonucleotide => Deamino-NAD+. ATP + Nicotinate D-ribonucleotide <=> Diphosphate + Deamino-NAD+ (R03005, EC 2.7.7.18). Catalysed by nicotinate-nucleotide adenylyltransferase: CDOO_10380.
Deamino-NAD+ => NAD+. ATP + Deamino-NAD+ + Ammonia <=> AMP + Diphosphate + NAD+ (R00189, EC 6.3.1.5). Catalysed by NAD+ synthase: CDOO_11060.
D-Fructose 6-phosphate => D-Mannose 6-phosphate. D-Mannose 6-phosphate <=> D-Fructose 6-phosphate (R00772, EC 5.3.1.8). Catalysed by mannose-6-phosphate isomerase: CDOO_03635.
D-Mannose 1-phosphate => GDP-mannose. GTP + D-Mannose 1-phosphate <=> Diphosphate + GDP-mannose (R00885, EC 2.7.7.13). Catalysed by mannose-1-phosphate guanylyltransferase: CDOO_03605.
D-Glucose 1-phosphate => UDP-glucose. UTP + D-Glucose 1-phosphate <=> Diphosphate + UDP-glucose (R00289, EC 2.7.7.9). Catalysed by UTP--glucose-1-phosphate uridylyltransferase: CDOO_04355.
UDP-glucose => UDP-glucuronate. UDP-glucose + H2O + 2 NAD+ <=> UDP-glucuronate + 2 NADH + 2 H+ (R00286, EC 1.1.1.22). Catalysed by UDPglucose 6-dehydrogenase: CDOO_09950.
2-Oxo-3-hydroxy-4-phosphobutanoate <=> O-Phospho-4-hydroxy-L-threonine. O-Phospho-4-hydroxy-L-threonine + 2-Oxoglutarate <=> 2-Oxo-3-hydroxy-4-phosphobutanoate + L-Glutamate (R05085, EC 2.6.1.52). Catalysed by phosphoserine aminotransferase: CDOO_04085.
Pyridoxine phosphate => Pyridoxal phosphate. Pyridoxine phosphate + Oxygen <=> Hydrogen peroxide + Pyridoxal phosphate (R00278, EC 1.4.3.5). Catalysed by pyridoxamine 5'-phosphate oxidase: CDOO_05215.
Thiamin monophosphate => Thiamine. Thiamin monophosphate + H2O <=> Thiamine + Orthophosphate (R02135, EC 3.1.3.1). Catalysed by alkaline phosphatase: CDOO_06845.
Dethiobiotin => Biotin. Dethiobiotin + Sulfur donor + 2 S-Adenosyl-L-methionine + 2 e- + 2 H+ <=> Biotin + 2 L-Methionine + 2 5'-Deoxyadenosine (R01078, EC 2.8.1.6). Catalysed by biotin synthase: CDOO_00430.
L-Valine <=> 3-Methyl-2-oxobutanoic acid. L-Valine + 2-Oxoglutarate <=> 3-Methyl-2-oxobutanoic acid + L-Glutamate (R01214, EC 2.6.1.42). Catalysed by branched-chain amino acid aminotransferase: CDOO_09635.
(R)-Pantoate + beta-Alanine => Pantothenate. ATP + (R)-Pantoate + beta-Alanine <=> AMP + Diphosphate + Pantothenate (R02473, EC 6.3.2.1). Catalysed by pantoate--beta-alanine ligase: CDOO_11685.
D-Ribose 5-phosphate + D-Glyceraldehyde 3-phosphate + L-Glutamine => Pyridoxal phosphate. D-Ribose 5-phosphate + D-Glyceraldehyde 3-phosphate + L-Glutamine <=> Pyridoxal phosphate + L-Glutamate + 3 H2O + Orthophosphate (R10089, EC 4.3.3.6). Catalysed by pyridoxal 5'-phosphate synthase pdxS subunit: CDOO_10635.
4-Amino-4-deoxychorismate => 4-Aminobenzoate. 4-Amino-4-deoxychorismate <=> 4-Aminobenzoate + Pyruvate (R05553, EC 4.1.3.38). Catalysed by 4-amino-4-deoxychorismate lyase: CDOO_11285.
Heme => Heme O. Heme + H2O + trans,trans-Farnesyl diphosphate <=> Heme O + Diphosphate (R07411, EC 2.5.1.141). Catalysed by heme o synthase: CDOO_07580.
Heme O => Heme A. Heme O + H2O + 2 Acceptor <=> Heme A + 2 Reduced acceptor (R07412, EC 1.17.99.9). Catalysed by heme a synthase: CDOO_07570.
GTP => 7,8-Dihydroneopterin 3'-triphosphate. GTP + H2O <=> 7,8-Dihydroneopterin 3'-triphosphate + Formate (R00424, EC 3.5.4.16). Catalysed by GTP cyclohydrolase IA: CDOO_11720.
4-Methyl-5-(2-phosphooxyethyl)thiazole + 4-Amino-5-hydroxymethyl-2-methylpyrimidine diphosphate => Thiamin monophosphate. 4-Amino-5-hydroxymethyl-2-methylpyrimidine diphosphate + 4-Methyl-5-(2-phosphooxyethyl)thiazole <=> Diphosphate + Thiamin monophosphate (R03223, EC 2.5.1.3). Catalysed by thiamine-phosphate pyrophosphorylase: CDOO_11525.
NAD+ => NADP+. ATP + NAD+ <=> ADP + NADP+ (R00104, EC 2.7.1.23). Catalysed by NAD+ kinase: CDOO_07000.
Dihydrofolate <=> Folate. Dihydrofolate + NAD+ <=> Folate + NADH + H+ (R02235, EC 1.5.1.3). Catalysed by dihydrofolate reductase: CDOO_04145.
Folate => Tetrahydrofolate. Tetrahydrofolate + 2 NAD+ <=> Folate + 2 NADH + 2 H+ (R00937, EC 1.5.1.3). Catalysed by dihydrofolate reductase: CDOO_04145.
Tetrahydrofolate <=> THF-L-glutamate. ATP + Tetrahydrofolate + L-Glutamate <=> ADP + Orthophosphate + THF-L-glutamate (R00942, EC 6.3.2.17). Catalysed by dihydrofolate synthase / folylpolyglutamate synthase: CDOO_10510.
Folate => Tetrahydrofolate. Tetrahydrofolate + 2 NADP+ <=> Folate + 2 NADPH + 2 H+ (R00940, EC 1.5.1.3). Catalysed by dihydrofolate reductase: CDOO_04145.
Dihydrofolate <=> Folate. Dihydrofolate + NADP+ <=> Folate + NADPH + H+ (R02236, EC 1.5.1.3). Catalysed by dihydrofolate reductase: CDOO_04145.
4-Amino-5-hydroxymethyl-2-methylpyrimidine => 4-Amino-2-methyl-5-(phosphooxymethyl)pyrimidine. ATP + 4-Amino-5-hydroxymethyl-2-methylpyrimidine <=> ADP + 4-Amino-2-methyl-5-(phosphooxymethyl)pyrimidine (R03471, EC 2.7.1.49). Catalysed by hydroxymethylpyrimidine/phosphomethylpyrimidine kinase: CDOO_06565, CDOO_11520.
5-(2-Hydroxyethyl)-4-methylthiazole => 4-Methyl-5-(2-phosphooxyethyl)thiazole. ATP + 5-(2-Hydroxyethyl)-4-methylthiazole <=> ADP + 4-Methyl-5-(2-phosphooxyethyl)thiazole (R04448, EC 2.7.1.50). Catalysed by hydroxyethylthiazole kinase: CDOO_11530.
Enzyme N6-(dihydrolipoyl)lysine <=> Enzyme N6-(lipoyl)lysine. Enzyme N6-(dihydrolipoyl)lysine + NAD+ <=> Enzyme N6-(lipoyl)lysine + NADH + H+ (R07618, EC 1.8.1.4). Catalysed by dihydrolipoyl dehydrogenase: CDOO_02200.
Pyridoxal <=> Pyridoxal phosphate. ATP + Pyridoxal <=> ADP + Pyridoxal phosphate (R00174, EC 2.7.1.35). Catalysed by pyridoxine kinase: CDOO_10125.
L-Methionine => S-Adenosyl-L-methionine. Orthophosphate + Diphosphate + S-Adenosyl-L-methionine <=> ATP + L-Methionine + H2O (R00177, EC 2.5.1.6). Catalysed by S-adenosylmethionine synthetase: CDOO_07705.
Nicotinamide => Nicotinate. Nicotinamide + H2O <=> Nicotinate + Ammonia (R01268, EC 3.5.1.19). Catalysed by nicotinamidase/pyrazinamidase: CDOO_10890.
Nicotinate => Nicotinate D-ribonucleotide. Nicotinate D-ribonucleotide + Diphosphate + ADP + Orthophosphate <=> Nicotinate + 5-Phospho-alpha-D-ribose 1-diphosphate + ATP + H2O + H+ (R01724, EC 6.3.4.21). Catalysed by nicotinate phosphoribosyltransferase: CDOO_10970.
Pyridoxine <=> Pyridoxine phosphate. ATP + Pyridoxine <=> ADP + Pyridoxine phosphate (R01909, EC 2.7.1.35). Catalysed by pyridoxine kinase: CDOO_10125.
L-Cysteine => [Enzyme]-S-sulfanylcysteine. [Enzyme]-cysteine + L-Cysteine <=> [Enzyme]-S-sulfanylcysteine + L-Alanine (R07460, EC 2.8.1.7). Catalysed by cysteine desulfurase: CDOO_06080.
Octanoic acid => [Lipoyl-carrier protein E2]-N6-octanoyl-L-lysine. ATP + Octanoic acid + Lipoyl-carrier protein E2 <=> [Lipoyl-carrier protein E2]-N6-octanoyl-L-lysine + AMP + Diphosphate (R12429, EC 6.3.1.20). Catalysed by lipoate---protein ligase: CDOO_05435.
7,8-Dihydrobiopterin => Tetrahydrobiopterin. Tetrahydrobiopterin + NADP+ <=> 7,8-Dihydrobiopterin + NADPH + H+ (R11765, EC 1.5.1.3). Catalysed by dihydrofolate reductase: CDOO_04145.
THF-polyglutamate <=> THF-polyglutamate. ATP + THF-polyglutamate(n) + L-Glutamate <=> ADP + Orthophosphate + THF-polyglutamate(n+1) (R04241, EC 6.3.2.17). Catalysed by dihydrofolate synthase / folylpolyglutamate synthase: CDOO_10510.

Modules complete in this genome:
Tetrahydrofolate biosynthesis, GTP => THF (M00126)
Adenine ribonucleotide biosynthesis, IMP => ADP,ATP (M00049)
C1-unit interconversion, prokaryotes (M00140)
Coenzyme A biosynthesis, pantothenate => CoA (M00120)
Lipoic acid biosynthesis, plants and bacteria, octanoyl-ACP => dihydrolipoyl-E2/H (M00881)
Heme biosynthesis, bacteria, glutamyl-tRNA => coproporphyrin III => heme (M00926)
